mmsyn (BeeAnka/EFMlrs): Cofactor and Prosthetic Group Biosynthesis
Organism: synthetic bacterium JCVI-Syn3A
4 reactions and 3 genes.
The model file names no subsystems; reactions are grouped by the subsystem or pathway that their identifiers have in BiGG, VMH, KEGG or MetaCyc, so a group may be only a fragment of its pathway.

1. Glutamyl-tRNA synthetase, EC 6.1.1, 6.1.1.17, 6.1.1.24
   ATP + L-Glutamate + tRNA(Glu) → AMP + L-Glutamyl-tRNA(Glu) + Diphosphate  (cytosol)
   Genes: MMSYN1_0126

2. NAD kinase, EC 2.7.1.23
   ATP + NAD+ → ADP + H+ + NADP+  (cytosol)
   Genes: MMSYN1_0259

3. Riboflavin kinase, EC 2.7.1.26
   ATP + Riboflavin → ADP + FMN + H+  (cytosol)
   Genes: MMSYN1_0291

4. FMN adenylyltransferase, EC 2.7.7.2
   ATP + FMN + H+ → FAD + Diphosphate  (cytosol)
   Genes: MMSYN1_0291